Path2Models BMID000000141182: Tropane, piperidine and pyridine alkaloid biosynthesis
Organism: Sphaerochaeta pleomorpha (strain ATCC BAA-1885 / DSM 22778 / Grapes)
2 reactions and 2 genes.
The model assigns no subsystems; reactions are grouped by the KEGG pathway of their KEGG reaction, so a group may be only a fragment of its pathway. Arrows are two-way because the pipeline did not curate directions.

1. L-Phenylalanine:2-oxoglutarate aminotransferase, EC 2.6.1.1, 2.6.1.24, 2.6.1.42, 2.6.1.5, 2.6.1.57, 2.6.1.58, 2.6.1.60, 2.6.1.7, 2.6.1.9
   2-oxoglutarate + L-phenylalanine ⇌ keto-phenylpyruvate + L-glutamate  (intracellular)
   Genes: SpiGrapes_1302 or SpiGrapes_2923

2. L-phenylalanine:pyruvate aminotransferase, EC 2.6.1.58
   pyruvate + L-phenylalanine ⇌ keto-phenylpyruvate + L-alanine zwitterion  (intracellular)
   Genes: SpiGrapes_1302 or SpiGrapes_2923

Genes: SpiGrapes_1302, SpiGrapes_2923